iCN718 strain model 470.1405: beta-Alanine metabolism
Organism: Acinetobacter baumannii strain 470.1405
5 reactions and 7 genes.

reaction | equation | compartment | EC | gene rule | PMID
BAMPPALDOX: Beta-Aminopropion aldehyde NAD+ oxidoreductase | Beta-Aminopropion aldehyde + H2O + NAD+ => Beta-Alanine + 2 H+ + NADH | cytosol | - | ABAYE1028 or ABAYE1460 or ABAYE2333 or ABAYE2837 | -
APATr: B alanine pyruvate aminotransferase | Beta-Alanine + Pyruvate <=> L-Alanine + Malonate semialdehyde | cytosol | 2.6.1.18 | ABAYE1295 | -
ALAB | 2-Oxoglutarate + Beta-Alanine <=> L-Glutamate + All-trans-Octaprenyl diphosphate | cytosol | - | - | -
ASP1DC: Aspartate 1-decarboxylase | L-Aspartate + H+ => Beta-Alanine + CO2 | cytosol | 4.1.1.11, 4.1.1.15 | ABAYE2984 | -
CAO | 1 3 Diaminopropane + O2 <=> 3 Aminopropanal + Hydrogen peroxide + Ammonium | cytosol | - | tynA | -